AGORA 1.03 Brachyspira pilosicoli B2904: Arginine and proline metabolism
Organism: Brachyspira pilosicoli B2904
21 reactions and 25 genes.

reaction | equation | compartment | EC | gene rule | PMID
1-Pyrroline-4-hydroxy-2-carboxylate aminohydrolase (decyclizing) | 1-Pyrroline-4-hydroxy-2-carboxylate + H2O + H+ ⇌ 2,5-Dioxopentanoate + Ammonium | cytosol | - | g.24488.CDS.2445 | -
acetylornithine transaminase | N(2)-acetyl-L-ornithine + 2-Oxoglutarate ⇌ 2-acetamido-5-oxopentanoate + L-glutamate(1-) | cytosol | 2.6.1.11 | 1133568.3.peg.1608 | -
glutamate 5-kinase | ATP + L-glutamate(1-) → ADP + L-Glutamate 5-phosphate | cytosol | 2.7.2.11 | 1133568.3.peg.2004 | -
Glutamate-5-semialdehyde dehydrogenase, reversible | L-Glutamate 5-phosphate + H+ + NADPH ⇌ L-Glutamate 5-semialdehyde + NADP+ + phosphate | cytosol | - | 1133568.3.peg.1374 | -
ornithine transacetylase | N(2)-acetyl-L-ornithine + L-glutamate(1-) ⇌ N-acetyl-L-glutamate(2-) + Ornithine | cytosol | 2.3.1.35 | 1133568.3.peg.1606 or 1133568.3.peg.2105 or 1133568.3.peg.2399 or 1133568.3.peg.255 | -
acetylglutamate kinase | N-acetyl-L-glutamate(2-) + ATP → N-acetyl-L-gamma-glutamyl phosphate(3-) + ADP | cytosol | 2.7.2.8 | 1133568.3.peg.1607 | -
amidase | 4-Guanidinobutanamide + H2O → 4-Guanidinobutanoate + Ammonium | cytosol | 3.5.1.4 | g.24488.CDS.2364 | -
amidase | H2O + 2-Phenylacetamide → Ammonium + phenylacetate | cytosol | 3.5.1.11, 3.5.1.4 | g.24488.CDS.2364 | -
amidase | Acetamide + H2O → acetate + Ammonium | cytosol | 3.5.1.4 | g.24488.CDS.2364 | -
amidase | Acrylamide + H2O → acrylate + Ammonium | cytosol | 3.5.1.4 | g.24488.CDS.2364 | -
Carbamate kinase | ATP + CO2 + Ammonium → ADP + Carbamoyl phosphate + 2 H+ | cytosol | - | g.24488.CDS.2671 | -
N-acetylornithine carbamoyltransferase | N(2)-acetyl-L-ornithine + Carbamoyl phosphate → N-Acetyl-L-citrulline + phosphate | cytosol | - | 1133568.3.peg.2104 | -
L-Erythro-4-Hydroxyglutamate:2-Oxoglutarate Aminotransferase | 2-Oxoglutarate + erythro-4-hydroxy-L-glutamate(1-) → 4-hydroxy-2-oxoglutarate(2-) + L-glutamate(1-) | cytosol | 2.6.1.23 | g.24488.CDS.171 or g.24488.CDS.1068 | -
2-dehydro-3-deoxy-phosphogluconate aldolase | 4-hydroxy-2-oxoglutarate(2-) ⇌ glyoxylate + pyruvate | cytosol | 4.1.3.16, 4.1.3.42 | (g.24488.CDS.196 and g.24488.CDS.196) or g.24488.CDS.196 | -
gamma-glutamyl-gamma aminobutyric acid dehydrogenase | gamma-glutamyl-gamma-butyraldehyde + H2O + NADP+ ⇌ gamma-glutamyl-gamma aminobutyric acid + 2 H+ + NADPH | cytosol | 1.2.1.- | g.24488.CDS.2072 | -
Gamma-glutamyl-gamma aminobutyric acid dehydrogenase, NAD | gamma-glutamyl-gamma-butyraldehyde + H2O + NAD+ ⇌ gamma-glutamyl-gamma aminobutyric acid + 2 H+ + NADH | cytosol | - | g.24488.CDS.2072 | -
methylthioadenosine nucleosidase | 5-Methylthioadenosine + H2O → 5-Methylthio-D-ribose + Adenine | cytosol | 3.2.2.16, 3.2.2.9 | (g.24488.CDS.1152 or g.24488.CDS.1396 or g.24488.CDS.1106) and (g.24488.CDS.1106 or g.24488.CDS.1396 or g.24488.CDS.1152) | -
5-methylthioribose kinase | 5-Methylthio-D-ribose + ATP → 5-Methylthio-5-deoxy-D-ribose 1-phosphate + ADP + H+ | cytosol | 2.7.1.100 | g.24488.CDS.555 or g.24488.CDS.1485 | -
5-Methylthioribose-1-Phosphate Isomerase | 5-Methylthio-5-deoxy-D-ribose 1-phosphate ⇌ 5-Methylthio-5-deoxy-D-ribulose 1-phosphate | cytosol | 5.3.1.23 | g.24488.CDS.1235 or g.24488.CDS.939 | -
L-ProlineNADP+ 5-oxidoreductase | NADP+ + L-proline ⇌ 1-Pyrroline-5-carboxylate + 2 H+ + NADPH | cytosol | - | 1133568.3.peg.1387 | -
L-ProlineNAD+ 5-Oxidoreductase | NAD+ + L-proline → 1-Pyrroline-5-carboxylate + 2 H+ + NADH | cytosol | 1.5.1.2, 1.5.99.8 | g.24488.CDS.1799 | -